Peptidoglycan biosynthesis in Rhodopseudomonas palustris (strain ATCC BAA-98 / CGA009)
Subsystem of Path2Models BMID000000141439, a genome-scale metabolic model of Rhodopseudomonas palustris (strain ATCC BAA-98 / CGA009). It holds 14 reactions and 10 genes.
The model assigns no subsystems; reactions are grouped by the KEGG pathway of their KEGG reaction, so a group may be only a fragment of its pathway. Arrows are two-way because the pipeline did not curate directions.

1. UDP-N-acetylmuramoyl-L-alanyl-D-glutamyl-meso-2,6-diaminoheptanedioate:D-alanyl-D-alanine ligase(ADP-forming), EC 6.3.2.10, 6.3.2.15
   H(+) + UDP-N-acetylmuramoyl-L-alanyl-D-glutamyl-6-carboxy-L-lysyl-D-alanyl-D-alanine + ADP + phosphate <=> UDP-N-acetylmuramoyl-L-alanyl-D-gamma-glutamyl-meso-2,6-diaminoheptanedioate(4-) + ATP + D-alanyl-D-alanine  (intracellular)
   Genes: RPA3534

2. D-alanine:D-alanine ligase (ADP-forming), EC 6.3.2.4
   H(+) + D-alanyl-D-alanine + ADP + phosphate <=> 2 D-alanine zwitterion + ATP  (intracellular)
   Genes: RPA3525

3. UDP-N-acetylmuramoyl-L-alanyl-D-glutamyl-L-lysine:alanyl-D-alanine ligase (ADP-forming), EC 6.3.2.10
   H(+) + ADP + UDP-N-acetyl-alpha-D-muramoyl-L-alanyl-gamma-D-glutamyl-L-lysyl-D-alanyl-D-alanine + phosphate <=> ATP + D-alanyl-D-alanine + UDP-N-acetylmuramoyl-L-alanyl-D-gamma-glutamyl-L-lysine(3-)  (intracellular)
   Genes: RPA3534

4. UDP-N-acetylmuramoyl-L-alanyl-D-glutamate:(L)-meso-2,6-diaminoheptanedioate gamma-ligase (ADP-forming), EC 6.3.2.13
   H(+) + UDP-N-acetylmuramoyl-L-alanyl-D-gamma-glutamyl-meso-2,6-diaminoheptanedioate(4-) + ADP + phosphate <=> ATP + meso-2,6-diaminopimelic acid dizwitterion + UDP-N-acetylmuramoyl-L-alanyl-D-glutamate(4-)  (intracellular)
   Genes: RPA3535

5. UDP-N-acetylmuramoyl-L-alanine:D-glutamate ligase(ADP-forming), EC 6.3.2.9
   H(+) + ADP + phosphate + UDP-N-acetylmuramoyl-L-alanyl-D-glutamate(4-) <=> UDP-N-acetylmuramoyl-L-alaninate(3-) + ATP + D-glutamate  (intracellular)
   Genes: RPA3532

6. UDP-N-acetylmuramate:L-alanine ligase (ADP-forming), EC 6.3.2.8
   H(+) + UDP-N-acetylmuramoyl-L-alaninate(3-) + ADP + phosphate <=> ATP + L-alanine zwitterion + UDP-N-acetyl-alpha-D-muramate  (intracellular)
   Genes: RPA3529

7. UDP-N-acetylmuramate:NADP+ oxidoreductase, EC 1.1.1.158
   H(+) + NADH(2-) + UDP-N-acetyl-3-O-(1-carboxylatovinyl)-alpha-D-glucosamine <=> UDP-N-acetyl-alpha-D-muramate + NAD(+)  (intracellular)
   Genes: RPA3528

8. UDP-N-acetylmuramate:NADP+ oxidoreductase, EC 1.1.1.158
   H(+) + UDP-N-acetyl-3-O-(1-carboxylatovinyl)-alpha-D-glucosamine + NADPH <=> NADP(+) + UDP-N-acetyl-alpha-D-muramate  (intracellular)
   Genes: RPA3528

9. undecaprenyl-diphosphate phosphohydrolase, EC 3.6.1.27
   H2O + Undecaprenyl diphosphate <=> H(+) + ditrans,octacis-undecaprenyl phosphate + phosphate  (intracellular)
   Genes: RPA0044

10. UDPMurAc(oyl-L-Ala-D-gamma-Glu-L-Lys-D-Ala-D-Ala):undecaprenyl-phosphate phospho-N-acetylmuramoyl-pentapeptide-transferase, EC 2.7.8.13
   undecaprenyldiphosphonato-N-acetylmuramoyl-L-alanyl-D-gamma-glutamyl-L-lysyl-D-alanyl-D-alanine + UMP(2-) <=> UDP-N-acetyl-alpha-D-muramoyl-L-alanyl-gamma-D-glutamyl-L-lysyl-D-alanyl-D-alanine + ditrans,octacis-undecaprenyl phosphate  (intracellular)
   Genes: RPA3533

11. UDP-N-acetylmuramoyl-L-alanyl-gamma-D-glutamyl-meso-2,6-diaminopimeloyl-D-alanyl-D-alanine:undecaprenyl-phosphate phospho-N-acetylmuramoyl-pentapeptide-transferase, EC 2.7.8.13
   UDP-N-acetylmuramoyl-L-alanyl-D-glutamyl-6-carboxy-L-lysyl-D-alanyl-D-alanine + ditrans,octacis-undecaprenyl phosphate <=> N-acetylmuramoyl-L-alanyl-D-glutamyl-meso-2,6-diaminopimelyl-D-alanyl-D-alanine-diphosphoundecaprenol + UMP(2-)  (intracellular)
   Genes: RPA3533

12. UDP-N-acetyl-D-glucosamine:undecaprenyl-diphospho-N-acetylmuramoyl-L-alanyl-gamma-D-glutamyl-meso-2,6-diaminopimeloyl-D-alanyl-D-alanine 4-beta-N-acetylglucosaminlytransferase, EC 2.4.1.227
   H(+) + N-acetylmuramoyl-L-alanyl-D-glutamyl-meso-2,6-diaminopimelyl-D-alanyl-D-alanine-diphosphoundecaprenyl-N-acetylglucosamine + UDP <=> N-acetylmuramoyl-L-alanyl-D-glutamyl-meso-2,6-diaminopimelyl-D-alanyl-D-alanine-diphosphoundecaprenol + UDP-N-acetyl-alpha-D-glucosamine(2-)  (intracellular)
   Genes: RPA3530

13. Phosphoenolpyruvate:UDP-N-acetyl-D-glucosamine 1-carboxyvinyl-transferase, EC 2.5.1.7
   UDP-N-acetyl-alpha-D-glucosamine(2-) + phosphoenolpyruvate <=> UDP-N-acetyl-3-O-(1-carboxylatovinyl)-alpha-D-glucosamine + phosphate  (intracellular)
   Genes: RPA4533

14. UDP-N-acetyl-D-glucosamine:N-acetyl-alpha-D-muramyl(oyl-L-Ala-gamma-D-Glu-L-Lys-D-Ala-D-Ala)-diphosphoundecaprenol 4-beta-N-acetylglucosaminlytransferase, EC 2.4.1.227
   H(+) + undecaprenyldiphosphonato-N-acetyl-(N-acetylglucosaminyl)muramoyl-L-alanyl-gamma-D-glutamyl-L-lysyl-D-alanyl-D-alanine + UDP <=> undecaprenyldiphosphonato-N-acetylmuramoyl-L-alanyl-D-gamma-glutamyl-L-lysyl-D-alanyl-D-alanine + UDP-N-acetyl-alpha-D-glucosamine(2-)  (intracellular)
   Genes: RPA3530